One subsystem of output_orthofinder_from_sf301 (PaulineGHG/aucomana), a genome-scale metabolic model of an organism or community that the file does not name: 5 reactions and 6 genes.

- 2 ATP + hydrogencarbonate + L-glutamine + H2O → L-glutamate + carbamoyl phosphate + 2 ADP + phosphate + 2 H+ in the cytosol. carbamoyl-phosphate synthase large subunit, encoded by EcHS_A0036.
- L-aspartate + carbamoyl phosphate ⇌ H+ + phosphate + N-carbamoyl-L-aspartate in the cytosol. aspartate carbamoyltransferase, encoded by (EcHS_A4501) or (EcHS_A4500).
- (S)-dihydroorotate + H2O ⇌ H+ + N-carbamoyl-L-aspartate in the cytosol. dihydro-orotase, encoded by EcHS_A1185.
- orotidine 5'-phosphate + diphosphate ⇌ 5-phospho-α-D-ribose 1-diphosphate + orotate in the cytosol. orotate phosphoribosyltransferase, encoded by EcHS_A3851.
- H+ + orotidine 5'-phosphate → CO2 + UMP in the cytosol. orotidine-5-phosphate decarboxylase, encoded by EcHS_A1393.

Genes: EcHS_A4501, EcHS_A4500, EcHS_A0036, EcHS_A1185, EcHS_A3851, EcHS_A1393

Subsystem: UMP biosynthesis I